Cardiolipin Biosynthesis CL(20:5(5Z,8Z,11Z,14Z,17Z)/14:0/22:5(4Z,7Z,10Z,13Z,16Z)/20:5(5Z,8Z,11Z,14Z,17Z)) (SMP0308237)

Organism: Mus musculus
Category: Metabolite Pathway / Metabolic

Description
Cardiolipin (CL) is an important component of the inner mitochondrial membrane where it constitutes about 20% of the total lipid composition. It is essential for the optimal function of numerous enzymes that are involved in mitochondrial energy metabolism (Wikipedia). Cardiolipin biosynthesis occurs mainly in the mitochondria, but there also exists an alternative synthesis route for CDP-diacylglycerol that takes place in the endoplasmic reticulum. This second route may supplement this pathway. All membrane-localized enzymes are coloured dark green in the image. First, dihydroxyacetone phosphate (or glycerone phosphate) from glycolysis is used by the cytosolic enzyme glycerol-3-phosphate dehydrogenase [NAD(+)] to synthesize sn-glycerol 3-phosphate. Second, the mitochondrial outer membrane enzyme glycerol-3-phosphate acyltransferase esterifies an acyl-group to the sn-1 position of sn-glycerol 3-phosphate to form 1-acyl-sn-glycerol 3-phosphate (lysophosphatidic acid or LPA). Third, the enzyme 1-acyl-sn-glycerol-3-phosphate acyltransferase converts LPA into phosphatidic acid (PA or 1,2-diacyl-sn-glycerol 3-phosphate) by esterifying an acyl-group to the sn-2 position of the glycerol backbone. PA is then transferred to the inner mitochondrial membrane to continue cardiolipin synthesis. Fourth, magnesium-dependent phosphatidate cytidylyltransferase catalyzes the conversion of PA into CDP-diacylglycerol. Fifth, CDP-diacylglycerol--glycerol-3-phosphate 3-phosphatidyltransferase synthesizes phosphatidylglycerophosphate (PGP). Sixth, phosphatidylglycerophosphatase and protein-tyrosine phosphatase dephosphorylates PGP to form phosphatidylglycerol (PG). Last, cardiolipin synthase catalyzes the synthesis of cardiolipin by transferring a phosphatidyl group from a second CDP-diacylglycerol to PG. It requires a divalent metal cation cofactor.

Reactions among these elements
1. Dihydroxyacetone phosphate + NADH => Glycerol 3-phosphate + NAD; catalyst: Glycerol-3-phosphate dehydrogenase [NAD(+)], cytoplasmic (Gpd1)
2. Eicosapentaenoyl-CoA + Glycerol 3-phosphate => Coenzyme A + LysoPA(20:5(5Z,8Z,11Z,14Z,17Z)/0:0); catalyst: Glycerol-3-phosphate acyltransferase (Gpam)

Proteins
Glycerol-3-phosphate dehydrogenase [NAD(+)], cytoplasmic (Gpd1, P13707); Glycerol-3-phosphate dehydrogenase [NAD(+)], cytoplasmic (Gpd1, Q5DTS5); 1-Acyl-sn-glycerol-3-phosphate acyltransferase epsilon (Agpat5, Q9D1E8); 1-acyl-sn-glycerol-3-phosphate acyltransferase epsilon (Agpat5, Q8CGN6); Phosphatidate cytidylyltransferase 2 (Cds2, Q99L43); Phosphatidate cytidylyltransferase 2 (Cds2, Q6NSU1); CDP-diacylglycerol--glycerol-3-phosphate 3-phosphatidyltransferase, mitochondrial (Pgs1, Q8BHF7); CDP-diacylglycerol--glycerol-3-phosphate 3-phosphatidyltransferase, mitochondrial (Pgs1, Q8R4R7); Phosphatidylglycerophosphatase and protein-tyrosine phosphatase 1 (Ptpmt1, Q66GT5); Phosphatidylglycerophosphatase and protein-tyrosine phosphatase 1 (Ptpmt1, Q9D622); Glycerol-3-phosphate acyltransferase; Cardiolipin synthase

Genes in the diagram
Gpam, Crls1

Metabolites
Coenzyme A; Cytidine monophosphate; Cytidine triphosphate; Dihydroxyacetone phosphate; Eicosapentaenoyl-CoA; Glycerol 3-phosphate; Hydrogen Ion; LysoPA(20:5(5Z,8Z,11Z,14Z,17Z)/0:0); NAD; NADH; PA(20:5(5Z,8Z,11Z,14Z,17Z)/14:0); PG(16:0/16:0); Phosphate; Pyrophosphate; Tetradecanoyl-CoA ; Water

References
PMID 3027100, PMID 3755721, PMID 3015943, PMID 1721057, PMID 16682971, PMID 16141072